One subsystem of Path2Models BMID000000140750, a genome-scale metabolic model of Methanosalsum zhilinae (strain DSM 4017 / NBRC 107636 / OCM 62 / WeN5): 1 reaction and 1 gene.
The model assigns no subsystems; reactions are grouped by the KEGG pathway of their KEGG reaction, so a group may be only a fragment of its pathway. Arrows are two-way because the pipeline did not curate directions.

1. R05440, EC 1.14.12.-
   H(+) + NADH(2-) + ethylbenzene + dioxygen ⇌ cis-1,2-dihydro-3-ethylcatechol + NAD(+)  (intracellular)
   Genes: MZHIL_RS09860 [Mzhil_1963]
   KEGG R05440

Subsystem: Ethylbenzene degradation